One subsystem of KBase model GCF_000218875.1, a genome-scale metabolic model of Zymomonas mobilis subsp. pomaceae ATCC 29192: 3 reactions and 1 gene.
The model file names no subsystems; reactions are grouped by the subsystem or pathway that their identifiers have in BiGG, VMH, KEGG or MetaCyc, so a group may be only a fragment of its pathway.

reaction | equation | compartment | EC | gene rule | PMID
GTP 7,8-8,9-dihydrolase | H2O + GTP => Formate + H+ + 7,8-Dihydroneopterin 3'-triphosphate | cytosol | 3.5.4.16 | ZYMOP_RS00400 | -
1,4-dihydroxy-2-naphthoate octaprenyltransferase | 1-4-Dihydroxy-2-naphthoate + Farnesylfarnesylgeraniol => CO2 + PPi + 2-Demethylmenaquinol 8 | cytosol | 2.5.1.74 | - | -
S-adenosylmethione:2-demthylmenaquinole methyltransferase (menaquinone 8) | S-Adenosyl-L-methionine + 2-Demethylmenaquinol 8 => S-Adenosyl-homocysteine + H+ + Menaquinol 8 | cytosol | 2.1.1.163 | - | -

Subsystem: superpathway of chorismate metabolism